Pathway: Biosynthesis of various plant secondary metabolites - Brevibacillus sp. HD3.3A
KEGG pathway breh00999
Organism: Brevibacillus sp. HD3.3A (Prokaryotes > Bacteria > Bacilli > Brevibacillus)
Derived from the reference map by orthology, which does not show that the pathway is active here.
Only part of this genome's gene assignments is listed here.
Class: Metabolism > Biosynthesis of other secondary metabolites

## Reactions
* L-Methionine => S-Adenosyl-L-methionine. Orthophosphate + Diphosphate + S-Adenosyl-L-methionine <=> ATP + L-Methionine + H2O (R00177, EC 2.5.1.6). Catalysed by S-adenosylmethionine synthetase: metK (HP435_26200).
